Tryptophan Synthesis in an organism or community that the file does not name
Subsystem of 2016_01_12_model (marichards/methanococcus), a genome-scale metabolic model of an organism or community that the file does not name. It holds 8 reactions and 7 genes.

1. Chorismate pyruvate-lyase (amino-accepting) (rxn00726[c0]), EC 4.1.3.27
   NH3 + Chorismate -> H+ + H2O + Pyruvate + Anthranilate  (cytosol)
   Genes: mmp1006 and mmp1005

2. N-(5-Phospho-D-ribosyl)anthranilate:pyrophosphate (rxn00791[c0]), EC 2.4.2.18
   PRPP + Anthranilate -> PPi + N-5-phosphoribosyl-anthranilate  (cytosol)
   Genes: mmp1007

3. N-(5-Phospho-beta-D-ribosyl)anthranilate ketol-isomerase (rxn02508[c0]), EC 5.3.1.24
   N-5-phosphoribosyl-anthranilate <-> 1-(2-carboxyphenylamino)-1-deoxyribulose 5-phosphate  (cytosol)
   Genes: mmp1004

4. 1-(2-Carboxyphenylamino)-1-deoxy-D-ribulose-5-phosphate (rxn02507[c0]), EC 4.1.1.48
   H+ + 1-(2-carboxyphenylamino)-1-deoxyribulose 5-phosphate -> CO2 + H2O + Indoleglycerol phosphate  (cytosol)
   Genes: mmp1008

5. (1S,2R)-1-C-(indol-3-yl)glycerol 3-phosphate (rxn01682[c0]), EC 4.1.2.8, 4.2.1.20
   Indoleglycerol phosphate <-> Glyceraldehyde3-phosphate + indol  (cytosol)
   Genes: mmp1002 and mmp1003

6. L-Serine hydro-lyase (adding indoleglycerol-phosphate) (rxn00474[c0]), EC 4.2.1.20
   L-Serine + indol -> H2O + L-Tryptophan  (cytosol)
   Genes: mmp1002 and mmp1003

7. L-Serine hydro-lyase (adding indoleglycerol-phosphate) (rxn01964[c0]), EC 4.2.1.20
   L-Serine + Indoleglycerol phosphate -> H2O + Glyceraldehyde3-phosphate + L-Tryptophan  (cytosol)
   Genes: mmp1002 and mmp1003

8. Chorismate pyruvate-lyase (amino-accepting) (rxn00727[c0]), EC 4.1.3.27
   L-Glutamine + Chorismate -> H+ + L-Glutamate + Pyruvate + Anthranilate  (cytosol)
   Genes: mmp1006 and mmp1005

Genes: mmp1002, mmp1003, mmp1008, mmp1006, mmp1005, mmp1004, mmp1007